Lipoic acid metabolism in Klebsiella pneumoniae subsp. pneumoniae (strain HS11286)
Subsystem of Path2Models BMID000000141062, a genome-scale metabolic model of Klebsiella pneumoniae subsp. pneumoniae (strain HS11286). It holds 6 reactions and 3 genes.
The model assigns no subsystems; reactions are grouped by the KEGG pathway of their KEGG reaction, so a group may be only a fragment of its pathway. Arrows are two-way because the pipeline did not curate directions.

1. R07771, EC 2.7.7.63
   AMP + a [lipoyl-carrier protein] N6-lipoyl-L-lysine ⇌ lipoyl-AMP(1-) + apoprotein  (intracellular)
   Genes: KPHS_06940
   KEGG R07771

2. ATP:lipoate adenylyltransferase, EC 2.7.7.63
   H(+) + lipoate + ATP ⇌ diphosphate(3-) + lipoyl-AMP(1-)  (intracellular)
   Genes: KPHS_06940
   KEGG R07770

3. lipoyl-[acp]:protein N6-lipoyltransferase, EC 2.3.1.181
   holo-[acyl-carrier protein] + a [lipoyl-carrier protein] N6-lipoyl-L-lysine ⇌ Lipoyl-[acp] + apoprotein  (intracellular)
   Genes: KPHS_15010
   KEGG R07769

4. octanoyl-[acp]:sulfur sulfurtransferase, EC 2.8.1.8
   2 5'-deoxyadenosine + 2 L-methionine zwitterion + Lipoyl-[acp] ⇌ 2 S-adenosyl-L-methionine + 2 a sulfur acceptor + octanoyl-[acyl-carrier protein]  (intracellular)
   Genes: KPHS_14990
   KEGG R07768

5. protein N6-(octanoyl)lysine:sulfur sulfurtransferase, EC 2.8.1.8
   2 5'-deoxyadenosine + 2 L-methionine zwitterion + a [lipoyl-carrier protein] N6-lipoyl-L-lysine ⇌ 2 S-adenosyl-L-methionine + Protein N6-(octanoyl)lysine + 2 a sulfur acceptor  (intracellular)
   Genes: KPHS_14990
   KEGG R07767

6. octanoyl-[acp]:protein N6-octanoyltransferase, EC 2.3.1.181
   apoprotein + octanoyl-[acyl-carrier protein] ⇌ Protein N6-(octanoyl)lysine + holo-[acyl-carrier protein]  (intracellular)
   Genes: KPHS_15010
   KEGG R07766